Pathway: Fluorobenzoate degradation - Xanthomonas campestris pv. raphani
KEGG pathway xcp00364
Organism: Xanthomonas campestris pv. raphani (Prokaryotes > Bacteria > other Gammaproteobacteria > Xanthomonas)
Projected from a reference pathway through KEGG orthologs, so not all of it need apply to this organism.
Class: Metabolism > Xenobiotics biodegradation and metabolism

Reactions:
5-Fluoromuconolactone => 2-Maleylacetate. 5-Fluoromuconolactone + H2O <=> 2-Maleylacetate + Hydrofluoric acid (R08120, EC 3.1.1.45). Catalysed by carboxymethylenebutenolidase: XCR_3976, XCR_3977, XCR_2916.
4-Fluoromuconolactone => 2-Maleylacetate. 4-Fluoromuconolactone + H2O <=> 2-Maleylacetate + Hydrofluoric acid (R08121, EC 3.1.1.45). Catalysed by carboxymethylenebutenolidase: XCR_3976, XCR_3977, XCR_2916.
